Reactions with no subsystem in Pseudomonas aeruginosa PAO1
Subsystem of iPAE1146 (gregmedlock/psy_recon), a genome-scale metabolic model of Pseudomonas aeruginosa PAO1. It holds 17 reactions and 38 genes.

1. fatty acid oxidation (Butanoyl-CoA )
   FAD + Butyryl-CoA + NAD + H2O ⇌ FADH2 + NADH + H+ + Acetoacetyl-CoA  (cytoplasm)

2. O-Succinylbenzoate:CoA ligase (AMP-forming), EC 6.2.1.26
   H+ + CoA + ATP + Succinylbenzoate → PPi + AMP + Succinylbenzoyl-CoA  (cytoplasm)
   Genes: (PA1617 or PA3924 or PA1215 or PA3860 or PA2557 or PA4198) or fadD1 or fadD2

3. malonate decarboxylase, EC 4.1.1.88, 4.1.1.89
   H+ + Malonate → CO2 + Acetate  (cytoplasm)
   Genes: mdcA and mdcC and mdcD and mdcE

4. glycine oxidase, sarcosine, EC 1.4.3.19
   H2O + O2 + Sarcosine → H2O2 + Glyoxalate + Methanamine  (cytoplasm)
   Genes: PA1028 or PA1489 or PA1918 or dauA or PA4548 or PA1565 or PA3424 or PA5145 or PA2776 or PA0534 or PA1267 or PA1567 or PA3456 or PA5309 or hcnC

5. Enoyl-CoA hydratase, EC 4.2.1.-, 4.2.1.134, 4.2.1.17
   (S)-3-Hydroxyacyl-CoA ⇌ H2O + trans-2-Enoyl-CoA  (cytoplasm)
   Genes: faoA or PA1737

6. catalase, EC 1.11.1.6
   2 H2O2 → 2 H2O + O2  (cytoplasm)
   Genes: katA or katB or katE Closed in the default model.

7. superoxide dismutase, EC 1.15.1.1
   2 O2- → O2 + H2O2  (cytoplasm)
   Genes: sodB or sodM

8. carboxyphosphonoenolpyruvate phosphonomutase, EC 2.7.8.23
   0.5 H2 + Carboxyphosphonoenolpyruvate ⇌ CO2 + (Hydroxyphosphinyl)pyruvate  (cytoplasm)
   Genes: prpB

9. arsenate reductase, EC 1.20.4.1
   Arsenate + glutaredoxin (reduced) ⇌ Arsenite + Glutaredoxin disulfide  (cytoplasm)
   Genes: PA0950

10. S-adenosylmethione:2-demethylmenaquinone methyltransferase, EC 2.1.1.163
   H+ + S-Adenosyl-L-methionine + 2dmmq7 → S-Adenosyl-homocysteine + mql7  (cytoplasm)
   Genes: PA1772

11. N-acetylmuramoyl-L-alanine amidase, EC 3.5.1.28
   H2O + N-Acetylmuramoyl-Ala ⇌ L-Alanine + N-Acetyl-D-muramoate  (cytoplasm)
   Genes: amiB

12. carbamate hydro-lyase, EC 4.2.1.104
   2 H+ + Carbamate → CO2 + NH3  (cytoplasm)
   Genes: none (spontaneous)

13. delta-aminovalerate synthesis
   2 H2O + Piperideine ⇌ delta-aminovalerate  (cytoplasm)

14. L-glutamate 5-semialdehyde dehydratase (spontaneous)
   L-Glutamate5-semialdehyde → H+ + H2O + 1-Pyrroline-5-carboxylate  (cytoplasm)

15. NH4OH dissociation
   H+ + NH4OH → H2O + NH3  (cytoplasm)

16. unknown enzyme
   H2O + beta-hydroxydecanoyl-beta-hydroxydecanoyl-S-CoA ⇌ CoA + 3-hydroxydecanoyl-3-hydroxydecanoate  (cytoplasm)

17. ATP maintenance requirement, EC 3.6.1.15, 3.6.1.3, 3.6.1.5
   H2O + ATP → H+ + Phosphate + ADP  (cytoplasm)

Genes: PA1617, PA3924, PA1215, PA3860, PA2557, PA4198, fadD1, fadD2, mdcA, mdcC, mdcD, mdcE, PA1028, PA1489, PA1918, dauA, PA4548, PA1565, PA3424, PA5145, PA2776, PA0534, PA1267, PA1567, PA3456, PA5309, hcnC, faoA, PA1737, katA, katB, katE, sodB, sodM, prpB, PA0950, PA1772, amiB